File_S2 (pvilaca/metabolicmodels): Alanine, Aspartate and Glutamate metabolism
Organism: Sinorhizobium meliloti 1021
17 reactions and 21 genes.

- D-Fructose 6-phosphate + L-Glutamine -> D-Glucosamine 6-phosphate + L-Glutamate in the cytosol. glutamine-fructose-6-phosphate transaminase (EC 2.6.1.16), encoded by (SMa0878) or (SMc00231).
- D-Glutamate <-> L-Glutamate in the cytosol. glutamate racemase (EC 5.1.1.3), encoded by SMc00483.
- ATP + L-Glutamate + tRNA(Glu) -> AMP + L-Glutamyl-tRNA(Glu) + Diphosphate in the cytosol. Glutamyl-tRNA synthetase (EC 6.1.1.17), encoded by SMc03172.
- 2-Oxoglutarate + L-Aspartate <-> L-Glutamate + Oxaloacetate in the cytosol. aspartate transaminase (EC 2.6.1.1), encoded by SMc01578.
- D-Aspartate <-> L-Aspartate in the cytosol. Aspartate racemase (EC 5.1.1.13), encoded by SMc01404.
- L-Aspartate -> Fumarate + Ammonium in the cytosol. L-aspartase (EC 4.3.1.1), no gene assigned.
- N(omega)-(L-Arginino)succinate <-> L-Arginine + Fumarate in the cytosol. argininosuccinate lyase (EC 4.3.2.1), encoded by (SM_b21094) or (SMc00725).
- L-Aspartate + ATP + L-Glutamine + H2O -> AMP + L-Asparagine + L-Glutamate + H+ + Diphosphate in the cytosol. asparagine synthase (glutamine-hydrolysing) (EC 6.3.5.4), encoded by (SM_b20481) or (SM_b20652).
- L-Aspartate + ATP + tRNA(Asp) -> AMP + L-Aspartyl-tRNA(Asp) + Diphosphate in the cytosol. Aspartyl-tRNA synthetase (EC 6.1.1.12), encoded by SMc01756.
- L-Aspartate + Carbamoyl phosphate -> N-Carbamoyl-L-aspartate + H+ + Phosphate in the cytosol. aspartate carbamoyltransferase (EC 2.1.3.2), encoded by SMc01360.
- L-Aspartate + GTP + IMP -> N6-(1,2-Dicarboxyethyl)-AMP + GDP + 2 H+ + Phosphate in the cytosol. adenylosuccinate synthase (EC 6.3.4.4), encoded by SMc00643.
- N6-(1,2-Dicarboxyethyl)-AMP -> AMP + Fumarate in the cytosol. adenylosuccinate lyase (EC 4.3.2.2), encoded by SMc00508.
- L-Aspartate + ATP + L-Citrulline -> AMP + N(omega)-(L-Arginino)succinate + H+ + Diphosphate in the cytosol. argininosuccinate synthase (EC 6.3.4.5), encoded by SMc03826.
- L-Alanine + H2O + NAD+ <-> H+ + NADH + Ammonium + Pyruvate in the cytosol. L-alanine dehydrogenase (EC 1.4.1.1), encoded by SMc01169.
- L-Alanine + ATP + tRNA(Ala) -> L-Alanyl-tRNA(Ala) + AMP + Diphosphate in the cytosol. Alanyl-tRNA synthetase (EC 6.1.1.7), encoded by SMc00475.
- L-Alanine <-> D-Alanine in the cytosol. alanine racemase (EC 5.1.1.1), encoded by SMc00557.
- 2 ATP + L-Glutamine + H2O + Bicarbonate -> 2 ADP + Carbamoyl phosphate + L-Glutamate + 2 H+ + Phosphate in the cytosol. carbamoyl-phosphate synthase (glutamine-hydrolysing) (EC 6.3.5.5), encoded by ((SM_b21227) or (SMc01215)) and (SMc01569).

Genes: SMa0878, SMc00231, SMc01404, SMc01169, SM_b20481, SM_b20652, SMc00475, SMc00483, SMc03172, SMc01756, SMc01360, SMc00643, SMc00557, SM_b21094, SMc00725, SMc00508, SMc03826, SMc01578, SM_b21227, SMc01215, SMc01569